Pyrimidine metabolism in an organism or community that the file does not name
Subsystem of 947 (emmaatlls/git_repository_emma), a genome-scale metabolic model of an organism or community that the file does not name. It holds 3 reactions and 4 genes.
The model file names no subsystems; reactions are grouped by the subsystem or pathway that their identifiers have in BiGG, VMH, KEGG or MetaCyc, so a group may be only a fragment of its pathway.

1. DCTP deaminase, EC 3.5.4.13
   CTP + H2O + H+ -> Ammonium + UTP  (cytosol)
   Genes: BCAAOG_02197

2. Dihydropyrimidinase, EC 3.5.2.2
   5,6-dihydrouracil + H2O -> N-Carbamoyl-beta-alanine + H+  (cytosol)
   Genes: BCAAOG_01540 or BCAAOG_03425

3. Beta-ureidopropionase, EC 3.5.1.6
   N-Carbamoyl-beta-alanine + H2O + 2 H+ -> Beta-Alanine + CO2 + Ammonium  (cytosol)
   Genes: BCAAOG_02985